Sulfadiazine-degrading microbial community (Dengtongchu/Community_gsmm): Glycerophospholipid metabolism
Organism: an organism or community that the file does not name
7 reactions and 9 genes.
The model file names no subsystems; reactions are grouped by the subsystem or pathway that their identifiers have in BiGG, VMH, KEGG or MetaCyc, so a group may be only a fragment of its pathway.

reaction | equation | compartment | EC | gene rule | PMID
Glycerophosphodiester phosphodiesterase (Glycerophosphocholine) | Sn-Glycero-3-phosphocholine + H2O -> Choline + Glycerol 3-phosphate + H+ | cytosol | 3.1.4.2, 3.1.4.46 | G_XPP26464_1 [XPP26464_1_Leucobacter_sp__isolate_H4] or G_XPP27261_1 [XPP27261_1_Leucobacter_sp__isolate_H4] | -
Glycerol 3 phosphate dehydrogenase  NAD | Dihydroxyacetone phosphate + H+ + NADH <-> Glycerol 3-phosphate + NAD+ | cytosol | 1.1.1.8, 1.1.1.94 | G_XPP25507_1 [XPP25507_1_Leucobacter_sp__isolate_H4] | -
Glycerol-3-phosphate dehydrogenase (NADP) | Glycerol 3-phosphate + NADP+ <-> Dihydroxyacetone phosphate + H+ + NADPH | cytosol | 1.1.1.94 | G_XPP25507_1 [XPP25507_1_Leucobacter_sp__isolate_H4] | -
Glycerophosphodiester phosphodiesterase (Glycerophosphoethanolamine) | Sn-Glycero-3-phosphoethanolamine + H2O -> Ethanolamine + Glycerol 3-phosphate + H+ | cytosol | 3.1.4.2, 3.1.4.46 | G_XPP25449_1 [XPP25449_1_Leucobacter_sp__isolate_H4] or G_XPP26464_1 [XPP26464_1_Leucobacter_sp__isolate_H4] or G_XPP27261_1 [XPP27261_1_Leucobacter_sp__isolate_H4] | -
Glycerol 3 phosphate dehydrogenase  NAD | Dihydroxyacetone phosphate + H+ + NADH <-> Glycerol 3-phosphate + NAD+ | cytosol | 1.1.1.8, 1.1.1.94 | G_XPB93120_1 [XPB93120_1_Nocardioides_sp__T5] | -
Glycerophosphodiester phosphodiesterase (Glycerophosphocholine) | Sn-Glycero-3-phosphocholine + H2O -> Choline + Glycerol 3-phosphate + H+ | cytosol | 3.1.4.2, 3.1.4.46 | G_XPB95413_1 [XPB95413_1_Nocardioides_sp__T5] | -
Glycerophosphodiester phosphodiesterase (Glycerophosphoethanolamine) | Sn-Glycero-3-phosphoethanolamine + H2O -> Ethanolamine + Glycerol 3-phosphate + H+ | cytosol | 3.1.4.2, 3.1.4.46 | G_XPB92479_1 [XPB92479_1_Nocardioides_sp__T5] or G_XPB94624_1 [XPB94624_1_Nocardioides_sp__T5] or G_XPB95387_1 [XPB95387_1_Nocardioides_sp__T5] or G_XPB95413_1 [XPB95413_1_Nocardioides_sp__T5] | -